Vitamin B2 metabolism in Salmonella enterica subsp enterica serovar Newport str CVM 19536
Subsystem of AGORA2 Salmonella enterica subsp enterica serovar Newport str CVM 19536, a genome-scale metabolic model of Salmonella enterica subsp enterica serovar Newport str CVM 19536, version 2.01. It holds 15 reactions and 18 genes.

1. 3,4-Dihydroxy-2-butanone-4-phosphate synthase, EC 4.1.99.12
   D-ribulose 5-phosphate(2-) → 3,4-dihydroxy-2-butanone 4-phosphate + Formate + H+  (cytosol)
   Genes: 859196.3.1460_6.peg
   MetaNetX MNXR26412

2. riboflavin synthase, EC 2.5.1.9
   4-(1-D-Ribitylamino)-5-aminouracil + 3,4-dihydroxy-2-butanone 4-phosphate → 6,7-Dimethyl-8-(1-D-ribityl)lumazine + 2 H2O + phosphate  (cytosol)
   Genes: 859196.3.3020_8.peg
   MetaNetX MNXR82301

3. riboflavin synthase, EC 2.5.1.9
   2 6,7-Dimethyl-8-(1-D-ribityl)lumazine → 4-(1-D-Ribitylamino)-5-aminouracil + Riboflavin  (cytosol)
   Genes: 859196.3.1709_10.peg
   MetaNetX MNXR84099

4. CTP:riboflavin 5-phosphotransferase
   CTP + Riboflavin ⇌ CDP + FMN + H+  (cytosol)
   Genes: WP_000706460.1

5. Acid Phosphatase (FMN), EC 3.1.3.2
   FMN + H2O → phosphate + Riboflavin  (cytosol)
   Genes: WP_000217910.1 or WP_000985570.1 or WP_031606651.1
   MetaNetX MNXR68280

6. Riboflavin Kinase, EC 2.7.1.26
   ATP + Riboflavin → ADP + FMN + H+  (cytosol)
   Genes: 859196.3.24_19_17.peg
   KEGG R00549; MetaNetX MNXR103429

7. FMN Adenylyltransferase, EC 2.7.7.2
   ATP + FMN + H+ → FAD + Diphosphate  (cytosol)
   Genes: 859196.3.24_19_17.peg
   Rhea 17240; KEGG R00161; MetaNetX MNXR95501

8. diaminohydroxyphosphoribosylaminopryrimidine deaminase (25drapp), EC 3.5.4.26
   2,5-Diamino-6-(ribosylamino)-4-(3H)-pyrimidinone 5-phosphate + H2O + H+ → 5-Amino-6-(5-phosphoribosylamino)uracil + Ammonium  (cytosol)
   Genes: 859196.3.3019_2_5.peg

9. 5-amino-6-(5-phosphoribosylamino)uracil reductase, EC 1.1.1.193
   5-Amino-6-(5-phosphoribosylamino)uracil + H+ + NADPH → 5-Amino-6-(5-phosphoribitylamino)uracil + NADP+  (cytosol)
   Genes: 859196.3.3019_2_5.peg
   MetaNetX MNXR745

10. pyrimidine phosphatase, EC 3.1.3.-
   5-Amino-6-(5-phosphoribitylamino)uracil + H2O → 4-(1-D-Ribitylamino)-5-aminouracil + phosphate  (cytosol)
   MetaNetX MNXR4352

11. Ferroxidase, EC 1.16.3.1
   4 Fe2+ + 4 H+ + O2 → 4 Fe3+ + 2 H2O  (cytosol)
   Genes: SEEN536_RS26490
   MetaNetX MNXR2250

12. GTP cyclohydrolase II, EC 3.5.4.25
   GTP + 3 H2O → 2,5-Diamino-6-hydroxy-4-(5-phosphoribosylamino)-pyrimidine + Formate + 2 H+ + Diphosphate  (cytosol)
   Genes: 859196.3.2004.peg
   MetaNetX MNXR2835

13. diaminohydroxyphosphoribosylaminopyrimidine deaminase, EC 3.5.4.26
   2,5-Diamino-6-hydroxy-4-(5-phosphoribosylamino)-pyrimidine + H2O + H+ → 5-Amino-6-(5-phosphoribosylamino)uracil + Ammonium  (cytosol)
   Genes: SEEN536_RS37930 and SEEN536_RS37930
   MetaNetX MNXR82287

14. GTP diphosphokinase, EC 2.7.6.5
   ATP + GTP → AMP + Guanosine 3-diphosphate 5-triphosphate + H+  (cytosol)
   Genes: SEEN536_RS29425 or SEEN536_RS24860
   MetaNetX MNXR69192

15. 5-Nucleotidase (dTMP), EC 3.1.3.35, 3.1.3.5, 3.1.3.89
   H2O + NMN → phosphate + N-Ribosylnicotinamide  (cytosol)
   Genes: (SEEN536_RS40465 or SEEN536_RS44875 or SEEN536_RS23945) or SEEN536_RS41025
   MetaNetX MNXR15016